One subsystem of Path2Models BMID000000140907, a genome-scale metabolic model of Pedobacter heparinus (strain ATCC 13125 / DSM 2366 / NCIB 9290): 38 reactions and 68 genes.
The model assigns no subsystems; reactions are grouped by the KEGG pathway of their KEGG reaction, so a group may be only a fragment of its pathway. Arrows are two-way because the pipeline did not curate directions.

reaction | equation | compartment | EC | gene rule | PMID
D-fructose-1,6-bisphosphate D-glyceraldehyde-3-phosphate-lyase (glycerone-phosphate-forming) | D-fructofuranose 1,6-bisphosphate(4-) <-> D-glyceraldehyde 3-phosphate + glycerone phosphate | intracellular | 4.1.2.13 | Phep_1415 or Phep_3478 or MetaCyc_GHL9_1432_MONOMER or MetaCyc_GHL9_3515_MONOMER | -
D-glyceraldehyde-3-phosphate:NAD+ oxidoreductase (phosphorylating) | H(+) + NADH(2-) + 3-phosphonato-D-glyceroyl phosphate(4-) <-> D-glyceraldehyde 3-phosphate + NAD(+) + phosphate | intracellular | 1.2.1.12, 1.2.1.13, 1.2.1.59 | Phep_3005 or Phep_3295 or Phep_3337 or MetaCyc_GHL9_3034_MONOMER or MetaCyc_GHL9_3331_MONOMER or MetaCyc_GHL9_3373_MONOMER | -
D-glyceraldehyde-3-phosphate aldose-ketose-isomerase | glycerone phosphate <-> D-glyceraldehyde 3-phosphate | intracellular | 5.3.1.1 | Phep_1568 or MetaCyc_GHL9_1587_MONOMER | -
D-glyceraldehyde-3-phosphate:NADP+ oxidoreductase (phosphorylating) | H(+) + 3-phosphonato-D-glyceroyl phosphate(4-) + NADPH <-> NADP(+) + D-glyceraldehyde 3-phosphate + phosphate | intracellular | 1.2.1.13, 1.2.1.59 | Phep_3005 or Phep_3295 or Phep_3337 | -
Acetaldehyde:NADP+ oxidoreductase | H2O + NADP(+) + acetaldehyde <-> 2 H(+) + acetate + NADPH | intracellular | 1.2.1.3, 1.2.1.4, 1.2.1.5 | Phep_2418 or Phep_4268 | -
Acetaldehyde:NAD+ oxidoreductase | H2O + acetaldehyde + NAD(+) <-> 2 H(+) + NADH(2-) + acetate | intracellular | 1.17.1.4, 1.2.1.18, 1.2.1.19, 1.2.1.21, 1.2.1.22, 1.2.1.24, 1.2.1.28, 1.2.1.3, 1.2.1.31, 1.2.1.32, 1.2.1.36, 1.2.1.39, 1.2.1.41, 1.2.1.46, 1.2.1.47, 1.2.1.48, 1.2.1.5, 1.2.1.69, 1.2.1.8, 1.5.1.12 | Phep_2418 or Phep_4268 or MetaCyc_GHL9_1253_MONOMER or MetaCyc_GHL9_2122_MONOMER or MetaCyc_GHL9_2294_MONOMER or MetaCyc_GHL9_2442_MONOMER or MetaCyc_GHL9_4321_MONOMER | -
Acetate:CoA ligase (AMP-forming) | diphosphate(3-) + AMP + acetyl-CoA(4-) <-> CoA + acetate + ATP | intracellular | 6.2.1.1 | Phep_3517 or MetaCyc_GHL9_3555_MONOMER | -
Acetate:CoA ligase (ADP-forming) | CoA + acetate + ATP <-> acetyl-CoA(4-) + ADP + phosphate | intracellular | 6.2.1.13 | Phep_3517 | -
acetyl-CoA:enzyme N6-(dihydrolipoyl)lysine S-acetyltransferase | dihydrolipoylprotein + acetyl-CoA(4-) <-> CoA + [Dihydrolipoyllysine-residue acetyltransferase] S-acetyldihydrolipoyllysine | intracellular | 2.3.1.12 | Phep_0172 or Phep_0171 or Phep_3001 or Phep_3710 or Phep_4178 | -
R03270 | H(+) + [Dihydrolipoyllysine-residue acetyltransferase] S-acetyldihydrolipoyllysine + Thiamine diphosphate <-> 2-Hydroxyethyl-ThPP + Enzyme N6-(lipoyl)lysine | intracellular | 1.2.4.1 | Phep_0171 or Phep_4178 or Phep_0172 or Phep_3001 or Phep_3710 | -
pyruvate:thiamin diphosphate acetaldehydetransferase (decarboxylating) | H(+) + H(+) + pyruvate + Thiamine diphosphate <-> CO(2) + 2-Hydroxyethyl-ThPP | intracellular | 1.2.4.1, 2.2.1.6, 4.1.1.1 | Phep_0171 or Phep_4178 or Phep_3419 or Phep_3420 or Phep_0172 or Phep_3001 or Phep_3710 or MetaCyc_GHL9_172_MONOMER or MetaCyc_GHL9_4230_MONOMER | -
ATP:oxaloacetate carboxy-lyase (transphosphorylating;phosphoenolpyruvate-forming) | CO(2) + ADP + phosphoenolpyruvate <-> ATP + oxaloacetate | intracellular | 4.1.1.49 | Phep_4091 or Phep_4263 or MetaCyc_GHL9_4316_MONOMER or MetaCyc_GHL9_4142_MONOMER | -
GTP:oxaloacetate carboxy-lyase (adding GTP;phosphoenolpyruvate-forming) | H(+) + oxaloacetate + GTP <-> CO(2) + GDP(2-) + phosphoenolpyruvate | intracellular | 4.1.1.32 | Phep_4091 or Phep_4263 or MetaCyc_GHL9_4316_MONOMER | -
pyruvate:ferredoxin 2-oxidoreductase (CoA-acetylating) | H(+) + CO(2) + reduced ferredoxin + acetyl-CoA(4-) <-> CoA + oxidized ferredoxin + pyruvate | intracellular | 1.2.7.-, 1.2.7.1 | Phep_0171 or Phep_0172 or Phep_3001 or Phep_3710 or Phep_4178 | -
ATP:pyruvate 2-O-phosphotransferase | pyruvate + ATP <-> H(+) + ADP + phosphoenolpyruvate | intracellular | 2.7.1.40 | Phep_4190 or Phep_0538 or Phep_3585 or MetaCyc_GHL9_4243_MONOMER | -
2-phospho-D-glycerate hydro-lyase (phosphoenolpyruvate-forming) | H2O + phosphoenolpyruvate <-> 2-phospho-D-glycerate | intracellular | 4.2.1.11 | Phep_0701 or MetaCyc_GHL9_706_MONOMER | -
2-Phospho-D-glycerate 2,3-phosphomutase | 3-phospho-D-glycerate <-> 2-phospho-D-glycerate | intracellular | 5.4.2.1, 5.4.2.4 | Phep_1196 or Phep_1881 or MetaCyc_GHL9_1211_MONOMER or MetaCyc_GHL9_1902_MONOMER or MetaCyc_GHL9_3112_MONOMER or MetaCyc_GHL9_3539_MONOMER | -
ITP:oxaloacetate carboxy-lyase (adding ITP; phosphoenolpyruvate-forming) | H(+) + CO(2) + phosphoenolpyruvate + IDP <-> ITP(3-) + oxaloacetate | intracellular | 4.1.1.32, 4.1.1.49 | Phep_4091 or Phep_4263 | -
(S)-Lactate:NAD+ oxidoreductase | H(+) + NADH(2-) + pyruvate <-> (S)-lactate + NAD(+) | intracellular | 1.1.1.27 | MetaCyc_GHL9_1040_MONOMER or MetaCyc_GHL9_3565_MONOMER | -
enzyme N6-(dihydrolipoyl)lysine:NAD+ oxidoreductase | H(+) + NADH(2-) + Enzyme N6-(lipoyl)lysine <-> dihydrolipoylprotein + NAD(+) | intracellular | 1.8.1.4 | Phep_3001 or Phep_3710 or Phep_1872 or Phep_3715 or Phep_3716 or Phep_3824 or Phep_0171 or Phep_0172 or Phep_4178 | -
ethanol:NAD+ oxidoreductase | H(+) + NADH(2-) + acetaldehyde <-> ethanol + NAD(+) | intracellular | 1.1.1.1, 1.1.1.6, 1.1.1.71, 1.1.1.78 | - | -
ATP:D-fructose-6-phosphate 1-phosphotransferase | H(+) + D-fructofuranose 1,6-bisphosphate(4-) + ADP <-> ATP + beta-D-fructofuranose 6-phosphate(2-) | intracellular | 2.7.1.11 | Phep_0033 or Phep_3293 or Phep_2970 or MetaCyc_GHL9_33_MONOMER or MetaCyc_GHL9_3329_MONOMER | -
D-Fructose-1,6-bisphosphate 1-phosphohydrolase | H2O + D-fructofuranose 1,6-bisphosphate(4-) <-> beta-D-fructofuranose 6-phosphate(2-) + phosphate | intracellular | 3.1.3.11 | Phep_2970 or Phep_0033 or Phep_3293 or MetaCyc_GHL9_2999_MONOMER | -
alpha-D-Glucose 6-phosphate ketol-isomerase | beta-D-fructofuranose 6-phosphate(2-) <-> alpha-D-glucose 6-phosphate(2-) | intracellular | 5.3.1.9 | Phep_0280 or MetaCyc_GHL9_281_MONOMER | -
alpha-D-Glucose 6-phosphate ketol-isomerase | alpha-D-glucose 6-phosphate(2-) <-> beta-D-glucose 6-phosphate(2-) | intracellular | 5.1.3.15, 5.3.1.9 | Phep_0280 | -
D-glucose-6-phosphate aldose-ketose-isomerase | beta-D-fructofuranose 6-phosphate(2-) <-> beta-D-glucose 6-phosphate(2-) | intracellular | 5.3.1.9 | Phep_0280 or MetaCyc_GHL9_281_MONOMER | -
ATP:beta-D-glucose 6-phosphotransferase | H(+) + beta-D-glucose 6-phosphate(2-) + ADP <-> beta-D-glucose + ATP | intracellular | 2.7.1.1, 2.7.1.2 | Phep_0679 or Phep_1042 or Phep_2823 or Phep_1677 | -
D-glucose 1-epimerase | beta-D-glucose <-> alpha-D-glucose | intracellular | 5.1.3.3 | Phep_2727 | -
ATP:alpha-D-glucose 6-phosphotransferase | H(+) + alpha-D-glucose 6-phosphate(2-) + ADP <-> ATP + alpha-D-glucose | intracellular | 2.7.1.1, 2.7.1.2 | Phep_0679 or Phep_1042 or Phep_2823 or Phep_1677 | -
Polyphosphate:D-glucose 6-phosphotransferase | an oligophosphate + alpha-D-glucose <-> an oligophosphate + alpha-D-glucose 6-phosphate(2-) | intracellular | 2.7.1.63 | Phep_1677 or Phep_0679 or Phep_1042 or Phep_2823 | -
Polyphosphate:D-glucose 6-phosphotransferase | beta-D-glucose + an oligophosphate <-> an oligophosphate + beta-D-glucose 6-phosphate(2-) | intracellular | 2.7.1.63 | Phep_1677 or Phep_0679 or Phep_1042 or Phep_2823 | -
ADP:D-glucose 6-phosphotransferase | H(+) + AMP + beta-D-glucose 6-phosphate(2-) <-> beta-D-glucose + ADP | intracellular | 2.7.1.147 | Phep_0679 or Phep_1042 or Phep_1677 or Phep_2823 | -
alpha-D-Glucose 6-phosphate phosphohydrolase | H2O + alpha-D-glucose 6-phosphate(2-) <-> phosphate + alpha-D-glucose | intracellular | 3.1.3.9 | Phep_0679 or Phep_1042 or Phep_1677 or Phep_2823 | -
ADP:D-glucose 6-phosphotransferase | H(+) + AMP + alpha-D-glucose 6-phosphate(2-) <-> ADP + alpha-D-glucose | intracellular | 2.7.1.147 | Phep_0679 or Phep_1042 or Phep_1677 or Phep_2823 | -
alpha-D-Glucose 1-phosphate 1,6-phosphomutase | alpha-D-glucose 6-phosphate(2-) <-> alpha-D-glucose 1-phosphate(2-) | intracellular | 5.4.2.10, 5.4.2.2, 5.4.2.5, 5.4.2.6, 5.4.2.8 | MetaCyc_GHL9_2357_MONOMER | -
ADP:D-fructose-6-phosphate 1-phosphotransferase | H(+) + AMP + D-fructofuranose 1,6-bisphosphate(4-) <-> ADP + beta-D-fructofuranose 6-phosphate(2-) | intracellular | 2.7.1.146 | Phep_0033 or Phep_2970 or Phep_3293 | -
3-phospho-D-glycerate 1,2-phosphomutase | H(+) + 2,3-bisphosphonato-D-glycerate(5-) <-> 3-phosphonato-D-glyceroyl phosphate(4-) | intracellular | 5.4.2.1, 5.4.2.4 | MetaCyc_GHL9_1211_MONOMER | -
ATP:3-phospho-D-glycerate 1-phosphotransferase | 3-phosphonato-D-glyceroyl phosphate(4-) + ADP <-> 3-phospho-D-glycerate + ATP | intracellular | 2.7.2.3 | Phep_3335 or MetaCyc_GHL9_3371_MONOMER | -

Subsystem: Glycolysis / Gluconeogenesis